# Nitrogen cycle - Sulfitobacter mediterraneus
KEGG pathway smed01310
Organism: Sulfitobacter mediterraneus (Prokaryotes > Bacteria > Alphaproteobacteria > Sulfitobacter)
The steps and any description are KEGG's general ones. This genome's genes are matched to them by orthology.
Class: Pathway map

[Dissimilatory nitrate reduction, nitrate => ammonia (module M00530, partly present)]
1. Nitrate => Nitrite. Nitrite + Acceptor + H2O <=> Nitrate + Reduced acceptor (R00798, EC 1.7.99.-). Catalysed by nitrate reductase / nitrite oxidoreductase, alpha subunit: JNX03_10195; nitrate reductase / nitrite oxidoreductase, beta subunit: narH (JNX03_10190); nitrate reductase gamma subunit: narI (JNX03_10180). Alternatively: Nitrate + Hydroquinone <=> Nitrite + Quinone + H2O (R09497, EC 1.7.5.1). Catalysed by nitrate reductase / nitrite oxidoreductase, alpha subunit: JNX03_10195; nitrate reductase / nitrite oxidoreductase, beta subunit: narH; nitrate reductase gamma subunit: narI.
2. Nitrite => Ammonia. Reaction R00787 or R05712. No gene is listed for this step.

[Further reactions]
- Nitrous oxide => Nitrogen. Nitrogen + 2 Ferricytochrome c + H2O <=> Nitrous oxide + 2 Ferrocytochrome c + 2 H+ (R02804, EC 1.7.2.4). Catalysed by nitrous-oxide reductase: nosZ (JNX03_01070).
